Tropane, piperidine and pyridine alkaloid biosynthesis in Caulobacter crescentus (strain ATCC 19089 / CB15)
Subsystem of Path2Models BMID000000141342, a genome-scale metabolic model of Caulobacter crescentus (strain ATCC 19089 / CB15). It holds 8 reactions and 7 genes.
The model assigns no subsystems; reactions are grouped by the KEGG pathway of their KEGG reaction, so a group may be only a fragment of its pathway. Arrows are two-way because the pipeline did not curate directions.

1. L-Phenylalanine:2-oxoglutarate aminotransferase, EC 2.6.1.1, 2.6.1.24, 2.6.1.42, 2.6.1.5, 2.6.1.57, 2.6.1.58, 2.6.1.60, 2.6.1.7, 2.6.1.9
   2-oxoglutarate + L-phenylalanine ⇌ keto-phenylpyruvate + L-glutamate  (intracellular)
   Genes: CC_1071 or CC_2223 or CC_2534 or CC_1534 or MetaCyc_CC2223_MONOMER or MetaCyc_CC2534_MONOMER or MetaCyc_CC1534_MONOMER

2. L-phenylalanine:pyruvate aminotransferase, EC 2.6.1.58
   pyruvate + L-phenylalanine ⇌ keto-phenylpyruvate + L-alanine zwitterion  (intracellular)
   Genes: CC_1071 or CC_1534 or CC_2223 or CC_2534

3. (S)-2-Amino-6-oxohexanoate hydro-lyase (spontaneous), EC 1.4.1.18
   H(+) + H2O + L-1-piperideine-6-carboxylate ⇌ allysine zwitterion  (intracellular)

4. L-Lysine:NAD+ 6-oxidoreductase (deaminating), EC 1.4.1.18
   H2O + L-lysinium(1+) + NAD(+) ⇌ H(+) + NADH(2-) + NH4(+) + allysine zwitterion  (intracellular)

5. L-lysine:oxygen 2-oxidoreductase (deaminating), EC 1.4.3.14
   H2O + dioxygen + L-lysinium(1+) ⇌ NH4(+) + hydrogen peroxide + 6-amino-2-oxohexanoic acid zwitterion  (intracellular)

6. R04175
   H(+) + H2O + 1-piperideine-2-carboxylate ⇌ 6-amino-2-oxohexanoic acid zwitterion  (intracellular)

7. L-Pipecolate:NADP+ 2-oxidoreductase, EC 1.5.1.1, 1.5.1.21
   2 H(+) + NADPH + 1-piperideine-2-carboxylate ⇌ NADP(+) + L-pipecolate  (intracellular)

8. L-lysine carboxy-lyase (cadaverine-forming), EC 4.1.1.18
   H(+) + L-lysinium(1+) ⇌ CO(2) + cadaverine  (intracellular)

Genes: CC_1071, CC_2223, CC_2534, CC_1534, MetaCyc_CC2223_MONOMER, MetaCyc_CC2534_MONOMER, MetaCyc_CC1534_MONOMER